AGORA 1.03 Methanobrevibacter ruminantium M1: Fructose and mannose metabolism
Organism: Methanobrevibacter ruminantium M1
3 reactions and 5 genes.

- L-Fuculose 1-phosphate ⇌ Dihydroxyacetone phosphate + (S)-lactaldehyde in the cytosol. L-fuculose 1-phosphate aldolase (EC 4.1.2.17), encoded by g.224117.CDS.2127.
- GTP + proton + D-Mannose 1-phosphate → GDP-alpha-D-mannose(2-) + Diphosphate in the cytosol. mannose-1-phosphate guanylyltransferase (EC 2.7.7.13), encoded by (g.224117.CDS.856 or g.224117.CDS.1010) or (g.224117.CDS.856 or g.224117.CDS.1010).
- D-Mannose 1-phosphate ⇌ D-Mannose 6-phosphate in the cytosol. Phosphomannomutase (EC 5.4.2.8), encoded by g.224117.CDS.1010 or g.224117.CDS.484 or g.224117.CDS.184.